palmitate biosynthesis I (type I fatty acid synthase) in an organism or community that the file does not name
Subsystem of L_lactis_NZ9000 (DriesClose/Validation-PaRMMoSaHN), a genome-scale metabolic model of an organism or community that the file does not name. It holds 40 reactions and 9 genes.

1. Butyryl-[acyl-carrier protein]:malonyl-CoA C-acyltransferase(decarboxylating, oxoacyl- and enoyl-reducing) (rxn05322_c0), EC 1.3.1.9
   H+ + NADH + But-2-enoyl-[acyl-carrier protein] → NAD + Butyryl-ACP  (cytosol)
   Genes: KDHFCO_02875 or KDHFCO_09475

2. butyryl-[acyl-carrier protein]:malonyl-[acyl-carrier-protein] C-acyltransferase (decarboxylating) (rxn05346_c0), EC 2.3.1.180
   H+ + Butyryl-ACP + Malonyl-acyl-carrierprotein- → CO2 + 3-Oxohexanoyl-[acp] + ACP  (cytosol)
   Genes: KDHFCO_09245 or KDHFCO_09265 or KDHFCO_09475

3. (3R)-3-Hydroxyhexanoyl-[acyl-carrier-protein]:NADP+ oxidoreductase (rxn05337_c0), EC 2.3.1.86
   NADP + D-3-Hydroxyhexanoyl-[acp] ⇌ H+ + NADPH + 3-Oxohexanoyl-[acp]  (cytosol)
   Genes: KDHFCO_09475

4. acetyl-CoA:[acyl-carrier-protein] S-acetyltransferase (rxn05349_c0), EC 2.3.1.180
   Acetyl-CoA + ACP ⇌ CoA + Acetyl-ACP  (cytosol)
   Genes: KDHFCO_09265 or KDHFCO_09475

5. Acyl-[acyl-carrier-protein]:malonyl-[acyl-carrier-protein] C-acyltransferase (decarboxylating) (rxn05347_c0), EC 2.3.1.180
   H+ + Malonyl-acyl-carrierprotein- + Acetyl-ACP → CO2 + Acetoacetyl-ACP + ACP  (cytosol)
   Genes: KDHFCO_09245 or KDHFCO_09265 or KDHFCO_09475

6. (3R)-3-Hydroxybutanoyl-[acyl-carrier protein]:NADP+ oxidoreductase (rxn05339_c0), EC 2.3.1.86
   NADP + (R)-3-Hydroxybutanoyl-[acyl-carrier protein] ⇌ H+ + NADPH + Acetoacetyl-ACP  (cytosol)
   Genes: KDHFCO_09475

7. Malonyl-CoA:[acyl-carrier-protein] S-malonyltransferase (rxn05465_c0), EC 2.3.1.39
   Malonyl-CoA + ACP → CoA + Malonyl-acyl-carrierprotein-  (cytosol)
   Genes: KDHFCO_09255 or KDHFCO_09475

8. Octanoyl-[acyl-carrier protein]:malonyl-[acyl-carrier-protein] C-acyltransferase (decarboxylating) (rxn05343_c0), EC 2.3.1.180
   H+ + Octanoyl-ACP + Malonyl-acyl-carrierprotein- → CO2 + 3-oxodecanoyl-acp + ACP  (cytosol)
   Genes: KDHFCO_09245 or KDHFCO_09265 or KDHFCO_09475

9. (3R)-3-Hydroxydecanoyl-[acyl-carrier-protein]:NADP+ oxidoreductase (rxn05338_c0), EC 2.3.1.86
   H+ + NADPH + 3-oxodecanoyl-acp → NADP + (R)-3-Hydroxydecanoyl-[acyl-carrier protein]  (cytosol)
   Genes: KDHFCO_09475

10. (3R)-3-Hydroxybutanoyl-[acyl-carrier-protein] hydro-lyase (rxn05333_c0), EC 4.2.1.59, 4.2.1.58, 4.2.1.60, 4.2.1.61
   (R)-3-Hydroxydecanoyl-[acyl-carrier protein] ⇌ H2O + (2E)-Decenoyl-[acp]  (cytosol)
   Genes: KDHFCO_02870 or KDHFCO_09235 or KDHFCO_09475

11. Decanoyl-[acyl-carrier protein]:malonyl-CoA C-acyltransferase(decarboxylating, oxoacyl- and enoyl-reducing) (rxn05327_c0), EC 1.3.1.9
   H+ + NADH + (2E)-Decenoyl-[acp] → NAD + Decanoyl-ACP  (cytosol)
   Genes: KDHFCO_02875 or KDHFCO_09475

12. Decanoyl-[acyl-carrier protein]:malonyl-[acyl-carrier-protein] C-acyltransferase (decarboxylating) (rxn05348_c0), EC 2.3.1.180
   H+ + Decanoyl-ACP + Malonyl-acyl-carrierprotein- → CO2 + 3-oxododecanoyl-acp + ACP  (cytosol)
   Genes: KDHFCO_09245 or KDHFCO_09265 or KDHFCO_09475

13. (3R)-3-Hydroxydodecanoyl-[acyl-carrier-protein]:NADP+ oxidoreductase (rxn05340_c0), EC 2.3.1.86
   NADP + D-3-Hydroxydodecanoyl-[acp] ⇌ H+ + NADPH + 3-oxododecanoyl-acp  (cytosol)
   Genes: KDHFCO_09475

14. fatty-acyl-ACP hydrolase (rxn08433_c0), EC 3.1.2.14
   H2O + Decanoyl-ACP → H+ + ACP + Decanoate  (cytosol)

15. Decanoyl-[acyl-carrier protein]:malonyl-CoA C-acyltransferase(decarboxylating, oxoacyl- and enoyl-reducing and thioester-hydrolysing) (rxn05356_c0), EC 1.3.1.39, 1.3.1.10
   H+ + NADPH + (2E)-Decenoyl-[acp] → NADP + Decanoyl-ACP  (cytosol)
   Genes: KDHFCO_02875 or KDHFCO_09475

16. Tetradecanoyl-[acyl-carrier protein]:malonyl-[acyl-carrier-protein] C-acyltransferase (decarboxylating) (rxn05344_c0), EC 2.3.1.180
   H+ + Myristoyl-ACP + Malonyl-acyl-carrierprotein- → CO2 + 3-oxohexadecanoyl-acp + ACP  (cytosol)
   Genes: KDHFCO_09245 or KDHFCO_09265 or KDHFCO_09475

17. (3R)-3-Hydroxypalmitoyl-[acyl-carrier-protein]:NADP+ oxidoreductase (rxn05336_c0), EC 2.3.1.86
   NADP + R-3-hydroxypalmitoyl-acyl-carrierprotein- ⇌ H+ + NADPH + 3-oxohexadecanoyl-acp  (cytosol)
   Genes: KDHFCO_09475

18. dodecanoyl-[acyl-carrier-protein]:malonyl-[acyl-carrier-protein] C-acyltransferase (decarboxylating) (rxn05345_c0), EC 2.3.1.180
   H+ + Dodecanoyl-ACP + Malonyl-acyl-carrierprotein- → CO2 + 3-oxotetradecanoyl-acp + ACP  (cytosol)
   Genes: KDHFCO_09245 or KDHFCO_09265 or KDHFCO_09475

19. (3R)-3-Hydroxytetradecanoyl-[acyl-carrier-protein]:NADP+ oxidoreductase (rxn05342_c0), EC 2.3.1.86
   NADP + HMA ⇌ H+ + NADPH + 3-oxotetradecanoyl-acp  (cytosol)
   Genes: KDHFCO_09475

20. hexanoyl-[acyl-carrier protein]:malonyl-[acyl-carrier-protein] C-acyltransferase (decarboxylating) (rxn05350_c0), EC 2.3.1.180
   H+ + Hexanoyl-ACP + Malonyl-acyl-carrierprotein- → CO2 + 3-oxooctanoyl-acp + ACP  (cytosol)
   Genes: KDHFCO_09245 or KDHFCO_09265 or KDHFCO_09475

21. (3R)-3-Hydroxyoctanoyl-[acyl-carrier-protein]:NADP+ oxidoreductase (rxn05341_c0), EC 2.3.1.86
   NADP + (R)-3-Hydroxyoctanoyl-[acyl-carrier protein] ⇌ H+ + NADPH + 3-oxooctanoyl-acp  (cytosol)
   Genes: KDHFCO_09475

22. Dodecanoyl-[acyl-carrier protein]:malonyl-CoA C-acyltransferase(decarboxylating, oxoacyl- and enoyl-reducing) (rxn05324_c0), EC 1.3.1.9
   H+ + NADH + (2E)-Dodecenoyl-[acp] → NAD + Dodecanoyl-ACP  (cytosol)
   Genes: KDHFCO_02875 or KDHFCO_09475

23. Dodecanoyl-[acyl-carrier-protein] hydrolase (rxn06556_c0), EC 3.1.2.21
   H2O + Dodecanoyl-ACP → H+ + ACP + ddca  (cytosol)
   Genes: KDHFCO_08800 or KDHFCO_08985

24. (3R)-3-Hydroxybutanoyl-[acyl-carrier-protein] hydro-lyase (rxn05330_c0), EC 4.2.1.59, 4.2.1.58, 4.2.1.60, 4.2.1.61
   D-3-Hydroxyhexanoyl-[acp] ⇌ H2O + (2E)-Hexenoyl-[acp]  (cytosol)
   Genes: KDHFCO_02870 or KDHFCO_09235 or KDHFCO_09475

25. Hexanoyl-[acyl-carrier protein]:malonyl-CoA C-acyltransferase(decarboxylating, oxoacyl- and enoyl-reducing) (rxn05326_c0), EC 1.3.1.9
   H+ + NADH + (2E)-Hexenoyl-[acp] → NAD + Hexanoyl-ACP  (cytosol)
   Genes: KDHFCO_02875 or KDHFCO_09475

26. Hexanoyl-[acyl-carrier protein]:oxoacyl- and enoyl-reducing and thioester-hydrolysing) (rxn05357_c0), EC 1.3.1.10, 1.3.1.104, 1.3.1.39
   H+ + NADPH + (2E)-Hexenoyl-[acp] → NADP + Hexanoyl-ACP  (cytosol)
   Genes: KDHFCO_02875 or KDHFCO_09475

27. (3R)-3-Hydroxypalmitoyl-[acyl-carrier-protein] hydro-lyase (rxn05332_c0), EC 4.2.1.59, 4.2.1.58, 4.2.1.60, 4.2.1.61
   R-3-hydroxypalmitoyl-acyl-carrierprotein- ⇌ H2O + (2E)-Hexadecenoyl-[acp]  (cytosol)
   Genes: KDHFCO_02870 or KDHFCO_09235 or KDHFCO_09475

28. Hexadecanoyl-[acyl-carrier protein]:malonyl-CoA C-acyltransferase(decarboxylating, oxoacyl- and enoyl-reducing) (rxn05328_c0), EC 1.3.1.9
   H+ + NADH + (2E)-Hexadecenoyl-[acp] → NAD + hexadecanoyl-acp  (cytosol)
   Genes: KDHFCO_02875 or KDHFCO_09475

29. Hexadecanoyl-[acyl-carrier protein:malonyl-CoA C-acyltransferase(decarboxylating, oxoacyl- and enoyl-reducing and thioester-hydrolysing) (rxn05354_c0), EC 1.3.1.39, 1.3.1.10
   H+ + NADPH + (2E)-Hexadecenoyl-[acp] → NADP + hexadecanoyl-acp  (cytosol)
   Genes: KDHFCO_02875 or KDHFCO_09475

30. (3R)-3-Hydroxybutanoyl-[acyl-carrier-protein] hydro-lyase (rxn05334_c0), EC 4.2.1.59, 4.2.1.58, 4.2.1.60, 4.2.1.61
   (R)-3-Hydroxyoctanoyl-[acyl-carrier protein] → H2O + (2E)-Octenoyl-[acp]  (cytosol)
   Genes: KDHFCO_02870 or KDHFCO_09235 or KDHFCO_09475

31. Octanoyl-[acyl-carrier protein]:malonyl-CoA C-acyltransferase(decarboxylating, oxoacyl- and enoyl-reducing) (rxn05325_c0), EC 1.3.1.9
   H+ + NADH + (2E)-Octenoyl-[acp] → NAD + Octanoyl-ACP  (cytosol)
   Genes: KDHFCO_02875 or KDHFCO_09475

32. fatty-acyl-ACP hydrolase (rxn08438_c0), EC 3.1.2.14
   H2O + Octanoyl-ACP → H+ + ACP + octanoate  (cytosol)

33. Octanoyl-[acyl-carrier protein]:malonyl-CoA C-acyltransferase(decarboxylating, oxoacyl- and enoyl-reducing and thioester-hydrolysing) (rxn05352_c0), EC 1.3.1.10, 1.3.1.104, 1.3.1.39
   H+ + NADPH + (2E)-Octenoyl-[acp] → NADP + Octanoyl-ACP  (cytosol)
   Genes: KDHFCO_02875 or KDHFCO_09475

34. (3R)-3-Hydroxypalmitoyl-[acyl-carrier-protein] hydro-lyase (rxn05335_c0), EC 4.2.1.59, 4.2.1.58, 4.2.1.60, 4.2.1.61
   HMA ⇌ H2O + (2E)-Tetradecenoyl-[acp]  (cytosol)
   Genes: KDHFCO_02870 or KDHFCO_09235 or KDHFCO_09475

35. Tetradecanoyl-[acyl-carrier protein]:malonyl-CoA C-acyltransferase(decarboxylating, oxoacyl- and enoyl-reducing) (rxn05323_c0), EC 1.3.1.9
   H+ + NADH + (2E)-Tetradecenoyl-[acp] → NAD + Myristoyl-ACP  (cytosol)
   Genes: KDHFCO_02875 or KDHFCO_09475

36. fatty-acyl-ACP hydrolase (rxn08434_c0), EC 3.1.2.14
   H2O + Myristoyl-ACP → H+ + ACP + Myristic acid  (cytosol)

37. Tetradecanoyl-[acyl-carrier protein]:malonyl-CoA C-acyltransferase(decarboxylating, oxoacyl- and enoyl-reducing and thioester-hydrolysing) (rxn05351_c0), EC 1.3.1.39, 1.3.1.10
   H+ + NADPH + (2E)-Tetradecenoyl-[acp] → NADP + Myristoyl-ACP  (cytosol)
   Genes: KDHFCO_02875 or KDHFCO_09475

38. Dodecanoyl-[acyl-carrier protein]: malonyl-CoA C-acyltransferase(decarboxylating, oxoacyl- and enoyl-reducing and thioester-hydrolysing) (rxn05355_c0), EC 1.3.1.10, 1.3.1.104, 1.3.1.39
   H+ + NADPH + (2E)-Dodecenoyl-[acp] → NADP + Dodecanoyl-ACP  (cytosol)
   Genes: KDHFCO_02875 or KDHFCO_09475

39. fatty-acyl-ACP hydrolase (rxn09456_c0), EC 3.1.2.14
   H2O + Octadecanoyl-ACP → H+ + ACP + ocdca  (cytosol)

40. RXN-9548 (rxn34724_c0), EC 3.1.2.14
   H2O + Stearoyl-[acyl-carrier protein] → H+ + ACP + ocdca  (cytosol)